SRR9220338.asm1 (Gibbons-Lab/2021_microbiome_course_data): genome-scale metabolic model of an organism or community that the file does not name
File SRR9220338.asm1.xml.gz in the GitHub repository Gibbons-Lab/2021_microbiome_course_data.
Description: This model was built with CarveMe version 1.5.1

The model has 3910 reactions, 2154 metabolites and 1588 genes. Metabolites by compartment: cytosol 1242, periplasm 466, extracellular space 446.
The model file names no subsystems; reactions are grouped by the subsystem or pathway that their identifiers have in BiGG, VMH, KEGG or MetaCyc, so a group may be only a fragment of its pathway.

Subsystems (reactions, genes):
- Exchange and demand reactions: 442, 0
- Transport, Inner Membrane: 404, 331
- Transport, Outer Membrane Porin: 282, 12
- Transport: 221, 260
- Alternate Carbon Metabolism: 208, 243
- Glycerophospholipid metabolism: 161, 29
- Cofactor and Prosthetic Group Biosynthesis: 159, 182
- Nucleotide Salvage Pathway: 150, 117
- Fatty Acid Metabolism: 141, 16
- Inorganic Ion Transport and Metabolism: 105, 117
- Transport, Outer Membrane: 86, 27
- PHAs Metabolism: 73, 3
- Transport, extracellular: 64, 78
- Oxidative Phosphorylation: 60, 118
- Arginine and proline metabolism: 58, 53
- Membrane Lipid Metabolism: 57, 23
- Reactions with no subsystem: 54, 49
- Cell Envelope Biosynthesis: 53, 40
- Nucleotide Metabolism: 47, 18
- Amino Acid Metabolism: 44, 20
- Murein Recycling: 38, 47
- Glycolysis / Gluconeogenesis: 32, 63
- Methionine Metabolism: 32, 30
- Purine and Pyrimidine Biosynthesis: 31, 35
- Nitrogen metabolism: 26, 31
- Tyrosine, Tryptophan, and Phenylalanine Metabolism: 24, 37
- Valine, leucine, and isoleucine metabolism: 23, 32
- Transport, ABC system: 23, 28
- Cofactor and Prosthetic Group Metabolism: 22, 28
- Alternate Carbon and Nitrogen source, Amines and Polyamines Metabolism: 21, 14
- Cysteine Metabolism: 20, 40
- Pyruvate metabolism: 20, 46
- Citric Acid Cycle: 19, 40
- Amino acids and related molecules: 18, 18
- Transport, solvent extrusion: 18, 10
- Threonine and Lysine Metabolism: 18, 31
- Glycine and Serine Metabolism: 17, 30
- Folate Metabolism: 17, 21
- Murein Biosynthesis: 16, 20
- Carbohydrates and related molecules: 16, 13
- Pentose phosphate pathway: 15, 27
- Alternate Carbon and Nitrogen source, Dipeptide Metabolism: 14, 2
- Starch and sucrose metabolism: 14, 14
- Butanoate metabolism: 14, 20
- ATP-driven transport: 13, 17
- Histidine metabolism: 13, 14
- Valine, leucine and isoleucine degradation: 12, 17
- Energy Production and Conversion: 11, 9
- Purine metabolism: 11, 9
- Lysine metabolism: 11, 11
- Xenobiotic tolerance: 11, 4
- Aromatic Compounds Degradation, Toluene Pathway: 10, 1
- Carbohydrate Metabolism: 10, 8
- Alanine and Aspartate Metabolism: 10, 20
- Alternate Carbon and Nitrogen source, D Amino acids Metabolism: 9, 2
- 4 hydroxyphenylacetate catabolism: 9, 6
- Glutamate metabolism: 9, 20
- Fructose and mannose metabolism: 8, 15
- Methylglyoxal Metabolism: 8, 16
- Lipid Metabolism: 8, 7
- Phenylalanine, tyrosine and tryptophan biosynthesis: 8, 9
- Aromatic Compound degradation: 8, 7
- Pyrimidine metabolism: 8, 7
- Phosphate and sulfur: 8, 3
- Anaplerotic Reactions: 8, 11
- Metabolite Repair: 8, 2
- Central Metabolism: 7, 12
- Lipids: 7, 12
- Fatty Acid Degradation: 7, 10
- Vitamins and Cofactor Biosynthesis: 7, 6
- Nucleotides: 7, 7
- Glycine, serine and threonine metabolism: 7, 15
- Secondary transporters: 7, 10
- Energy Metabolism: 7, 15
- Fatty acid activation: 7, 6
- Iron uptake and metabolism: 7, 9
- Glyoxylate Metabolism: 6, 12
- Propanoate metabolism: 6, 4
- Heavy Metal Tolerance: 6, 3
- Terpenoid backbone biosynthesis: 6, 4
- NAD Metabolism: 6, 7
- Polyprenyl Metabolism: 6, 4
- Nucleotides and nucleic acids: 5, 5
- Redox Metabolism: 5, 9
- PEP-dependent transporter: 5, 15
- Membrane bioenergetics: 5, 17
- Glyoxylate and dicarboxylate metabolism: 5, 11
- Folate biosynthesis: 5, 5
- Glycolysis: 4, 3
- Aromatic Acid Breakdown: 4, 7
- Lysine biosynthesis: 4, 2
- Selenoamino acid metabolism: 4, 6
- TCA cycle: 4, 7
- Sulfur metabolism: 4, 5
- Galactose metabolism: 4, 3
- Fatty acid synthesis: 4, 7
- Xylan Metabolism: 4, 1
- penicillin breakdown: 3, 4
- Riboflavin metabolism: 3, 7
- Phosphonate and phosphinate metabolism: 3, 1
- Purine metabolism (De novo): 3, 4
- Glycerolipid metabolism: 3, 10
- Vitamin B12 and protoheme metabolism: 3, 2
- Nicotinate and nicotinamide metabolism: 3, 2
- Cell Envelope Biosynthesis, Cellulose Metabolism: 3, 5
- Lysine degradation: 3, 4
- One carbon pool by folate: 3, 5
- Oxidoreduction of electron transfer metabolites: 3, 5
- Alternate Carbon source: 3, 4
- Glutathione metabolism: 3, 4
- Respiratory chain: 3, 11
- Inorganic polyphosphates metabolism: 3, 2
- Channel-type facilitator: 3, 10
- Cell Wall/Membrane/Envelope Metabolism: 3, 3
- Pantothenate and CoA biosynthesis: 2, 2
- Ubiquinone and other terpenoid-quinone biosynthesis: 2, 2
- Thiamine metabolism: 2, 2
- Coenzymes and prosthetic groups: 2, 2
- Stickland Reaction: 2, 2
- beta-Alanine metabolism: 2, 2
- Alternate Carbon and Nitrogen source, Ectoine Metabolism: 2, 2
- ROS Detoxification: 2, 4
- Glycerolipid Synthesis: 2, 2
- Other Amino Acid Metabolism: 2, 2
- Sulfite metabolism: 2, 4
- Putative Transporters: 2, 2
- Glucan Metabolism: 2, 1
- Tyrosine metabolism: 2, 2
- Transport of unknown mechanism: 2, 1
- Mannitol Metabolism: 2, 1
- Nitrite metabolism: 2, 2
- Biomass and maintenance functions: 2, 2
- Tryptophan metabolism: 2, 5
- Gluconeogenesis: 2, 4
- Phenylalanine metabolism: 2, 1
- Aminosugar metabolism: 2, 4
- Alternate Carbon: 1, 1
- Alanine, aspartate and glutamate metabolism: 1, 2
- Aromatic Compounds Degradation, B Ketoadipate pathway: 1, 2
- Benzoate degradation: 1, 2
- Urea cycle and metabolism of amino groups: 1, 1
- Cofactor and Prosthetic Group Biosynthesis, Thiamine Metabolism: 1, 0
- PHB byosynthesis: 1, 1
- Aminosugars metabolism: 1, 1
- Amino acid metabolism: Valine, Leucine and Isoleucine biosynthesis: 1, 3
- Alternate Carbon, Butanediol Metabolism: 1, 2
- Vitamins & Cofactor Biosynthesis: 1, 0
- IMP Biosynthesis: 1, 2
- Ubiquinone Biosynthesis: 1, 1
- Cofactor and Prosthetic Group Biosynthesis, Pantothenate and CoA Biosynthesis: 1, 1
- Urea cycle/amino group metabolism: 1, 1
- ARG transport: 1, 1
- Other function: 1, 1
- Carbon metabolism: 1, 2
- UTP/CTP de novo Synthesis: 1, 1
- Alternate Carbon, Ascorbate and Aldarate Metabolism: 1, 1
- Pyrimidine catabolism: 1, 2
- Methionine Salvage: 1, 0
- Methane metabolism: 1, 11
- Photosynthesis: 1, 2
- Cholesterol metabolism: 1, 3
- Calvin cycle/Pentose phosphate pathway: 1, 1
- Hydrogen production: 1, 2
- Phenylacetyl-CoA pathway: 1, 1
- Teichoic acid biosynthesis: 1, 1
- Citrate cycle (TCA cycle): 1, 1
- Fatty acid elongation: 1, 8
- Laminarine Metabolism: 1, 1
- Cofactor and Prosthetic Group Biosynthesis, Terpenoid backbone biosynthesis: 1, 1
- Inositol phosphate metabolism: 1, 1
- 1 2 Propanediol Catabolism: 1, 3
- Inositol Metabolism: 1, 2
- Cofactor biosynthesis: Folate biosynthesis: 1, 1
- Other: 1, 0
- NO3 transport: 1, 2
- Porphyrin and chlorophyll metabolism: 1, 1
- Aromatic Compounds Degradation, Phenylacetyl CoA Catabolom: 1, 0
- Pyruvate metabolism/TCA Reactions: 1, 1
- Glyoxylate Biosynthesis: 1, 0
- Aromatic Compounds Degradation, Homogentisate pathway: 1, 0
- Phosphonate and phosphate metabolism: 1, 2
- CoA Biosynthesis: 1, 1
- Amino acid metabolism: Proline and Arginine metabolism: 1, 0
- Translation: 1, 2
- Vitamin B6 metabolism: 1, 2
- Raffinose Metabolism: 1, 0
- siderophore biosynthesis: 1, 1
- superoxide radicals degradation: 1, 1
- FUM transport: 1, 1
- Sulfur Cysteine and methionine metabolism: 1, 1
- UREA CYCLE: 1, 1

Biomass reaction Biomass reaction: 0.000223 10-Formyltetrahydrofolate + 0.513689 L-Alanine + 0.000223 S-Adenosyl-L-methionine + 0.295792 L-Arginine + 0.241055 L-Asparagine + 0.241055 L-Aspartate + 54.1248 ATP + 0.005205 Calcium + 0.005205 Chloride + 0.000576 Coenzyme A + 0.0001 Co2+ + 0.133508 CTP + 0.000709 Copper + 0.09158 L-Cysteine + 0.026166 DATP + 0.027017 DCTP + 0.027017 DGTP + 0.026166 DTTP + 0.000223 Flavin adenine dinucleotide oxidized + 0.006715 Fe2+ + 0.007808 Iron (Fe3+) + 0.26316 L-Glutamine + 0.26316 L-Glutamate + 0.612638 Glycine + 0.215096 GTP + 48.6015 H2O + 0.094738 L-Histidine + 0.290529 L-Isoleucine + 0.195193 Potassium + 0.450531 L-Leucine + 0.343161 L-Lysine + 0.153686 L-Methionine + 0.008675 Magnesium + 0.000223 5,10-Methylenetetrahydrofolate + 0.000691 Manganese + 0.0001 Menaquinol 8 + 0.001831 Nicotinamide adenine dinucleotide + 0.000447 Nicotinamide adenine dinucleotide phosphate + 0.185265 L-Phenylalanine + 0.221055 L-Proline + 0.000223 Pyridoxal 5'-phosphate + 0.000223 Riboflavin C17H20N4O6 + 0.215792 L-Serine + 0.004338 Sulfate + 0.000223 5,6,7,8-Tetrahydrofolate + 0.000223 Thiamine diphosphate + 0.253687 L-Threonine + 0.056843 L-Tryptophan + 0.137896 L-Tyrosine + 0.1 Undecaprenyl-diphospho-N-acetylmuramoyl-(N-acetylglucosamine)-L-ala-D-glu-meso-2,6-diaminopimeloyl-D-ala-D-ala + 0.144104 UTP + 0.423162 L-Valine + 0.000341 Zinc => 53.95 ADP + 53.95 H+ + 53.9457 Phosphate + 0.773903 Diphosphate